Pathway: Metabolic pathways - Brevundimonas pondensis (part 2 of 7)
KEGG pathway bpon01100
Organism: Brevundimonas pondensis (Prokaryotes > Bacteria > Alphaproteobacteria > Brevundimonas)
Projected from a reference pathway through KEGG orthologs, so not all of it need apply to this organism.

[Lysine biosynthesis, succinyl-DAP pathway, aspartate => lysine (module M00016, complete in this genome)]
1) L-Aspartate <=> 4-Phospho-L-aspartate. ATP + L-Aspartate <=> ADP + 4-Phospho-L-aspartate (R00480, EC 2.7.2.4). Catalysed by aspartate kinase: IFE19_15050.
2) 4-Phospho-L-aspartate <=> L-Aspartate 4-semialdehyde. L-Aspartate 4-semialdehyde + Orthophosphate + NADP+ <=> 4-Phospho-L-aspartate + NADPH + H+ (R02291, EC 1.2.1.11). Catalysed by aspartate-semialdehyde dehydrogenase: IFE19_16950.
3) L-Aspartate 4-semialdehyde <=> (2S,4S)-4-Hydroxy-2,3,4,5-tetrahydrodipicolinate. L-Aspartate 4-semialdehyde + Pyruvate <=> (2S,4S)-4-Hydroxy-2,3,4,5-tetrahydrodipicolinate + H2O (R10147, EC 4.3.3.7). Catalysed by 4-hydroxy-tetrahydrodipicolinate synthase: IFE19_04050, IFE19_08810.
4) (2S,4S)-4-Hydroxy-2,3,4,5-tetrahydrodipicolinate <=> 2,3,4,5-Tetrahydrodipicolinate. 2,3,4,5-Tetrahydrodipicolinate + NAD+ + H2O <=> (2S,4S)-4-Hydroxy-2,3,4,5-tetrahydrodipicolinate + NADH + H+ (R04198, EC 1.17.1.8). Catalysed by 4-hydroxy-tetrahydrodipicolinate reductase: IFE19_16060. Alternatively: 2,3,4,5-Tetrahydrodipicolinate + NADP+ + H2O <=> (2S,4S)-4-Hydroxy-2,3,4,5-tetrahydrodipicolinate + NADPH + H+ (R04199, EC 1.17.1.8). Catalysed by 4-hydroxy-tetrahydrodipicolinate reductase: IFE19_16060.
5) 2,3,4,5-Tetrahydrodipicolinate <=> N-Succinyl-2-L-amino-6-oxoheptanedioate. Succinyl-CoA + 2,3,4,5-Tetrahydrodipicolinate + H2O <=> CoA + N-Succinyl-2-L-amino-6-oxoheptanedioate (R04365, EC 2.3.1.117). Catalysed by 2,3,4,5-tetrahydropyridine-2,6-dicarboxylate N-succinyltransferase: dapD (IFE19_14420).
6) N-Succinyl-2-L-amino-6-oxoheptanedioate <=> N-Succinyl-LL-2,6-diaminoheptanedioate. N-Succinyl-LL-2,6-diaminoheptanedioate + 2-Oxoglutarate <=> N-Succinyl-2-L-amino-6-oxoheptanedioate + L-Glutamate (R04475, EC 2.6.1.17). Catalysed by acetylornithine/N-succinyldiaminopimelate aminotransferase: IFE19_00340.
7) N-Succinyl-LL-2,6-diaminoheptanedioate <=> LL-2,6-Diaminoheptanedioate. N-Succinyl-LL-2,6-diaminoheptanedioate + H2O <=> Succinate + LL-2,6-Diaminoheptanedioate (R02734, EC 3.5.1.18). Catalysed by succinyl-diaminopimelate desuccinylase: dapE (IFE19_00300), IFE19_04725.
8) LL-2,6-Diaminoheptanedioate <=> meso-2,6-Diaminoheptanedioate (R02735, EC 5.1.1.7). Catalysed by diaminopimelate epimerase: IFE19_16845.
9) meso-2,6-Diaminoheptanedioate <=> L-Lysine. meso-2,6-Diaminoheptanedioate <=> L-Lysine + CO2 (R00451, EC 4.1.1.20). Catalysed by diaminopimelate decarboxylase: lysA (IFE19_00895).

[Methionine biosynthesis, aspartate => homoserine => methionine (module M00017, complete in this genome)]
1) L-Aspartate <=> 4-Phospho-L-aspartate. Reaction R00480 (IFE19_15050), as in step 1 of module M00016.
2) 4-Phospho-L-aspartate <=> L-Aspartate 4-semialdehyde. Reaction R02291 (IFE19_16950), as in step 2 of module M00016.
3) L-Aspartate 4-semialdehyde <=> L-Homoserine. L-Homoserine + NAD+ <=> L-Aspartate 4-semialdehyde + NADH + H+ (R01773, EC 1.1.1.3). Catalysed by homoserine dehydrogenase: IFE19_12970. Alternatively: L-Homoserine + NADP+ <=> L-Aspartate 4-semialdehyde + NADPH + H+ (R01775, EC 1.1.1.3). Catalysed by homoserine dehydrogenase: IFE19_12970.
4) L-Homoserine <=> O-Succinyl-L-homoserine. Succinyl-CoA + L-Homoserine <=> CoA + O-Succinyl-L-homoserine (R01777, EC 2.3.1.46). Catalysed by homoserine O-acetyltransferase/O-succinyltransferase: IFE19_12975.
5) O-Succinyl-L-homoserine <=> L-Cystathionine. O-Succinyl-L-homoserine + L-Cysteine <=> L-Cystathionine + Succinate (R03260, EC 2.5.1.48). Catalysed by cystathionine gamma-synthase: metB (IFE19_12980).
6) From the product of step 3: L-Homoserine <=> O-Phospho-L-homoserine. ATP + L-Homoserine <=> ADP + O-Phospho-L-homoserine (R01771, EC 2.7.1.39). Catalysed by homoserine kinase type II: IFE19_12965.
7) O-Phospho-L-homoserine <=> L-Cystathionine. Reaction R13363. No gene is listed for this step.
8) L-Cystathionine <=> L-Homocysteine. L-Cystathionine + H2O <=> L-Homocysteine + Ammonia + Pyruvate (R01286, EC 4.4.1.13). Catalysed by cysteine-S-conjugate beta-lyase: metC (IFE19_08045).
9) L-Homocysteine <=> L-Methionine. 5-Methyltetrahydrofolate + L-Homocysteine <=> Tetrahydrofolate + L-Methionine (R00946, EC 2.1.1.13). Catalysed by 5-methyltetrahydrofolate--homocysteine methyltransferase: IFE19_10550, metH (IFE19_10560). Alternatively: 5-Methyltetrahydropteroyltri-L-glutamate + L-Homocysteine <=> Tetrahydropteroyltri-L-glutamate + L-Methionine (R04405, EC 2.1.1.14). Catalysed by 5-methyltetrahydropteroyltriglutamate--homocysteine methyltransferase: metE (IFE19_04640).

[Leucine degradation, leucine => acetoacetate + acetyl-CoA (module M00036, complete in this genome)]
1) L-Leucine <=> 4-Methyl-2-oxopentanoate. L-Leucine + 2-Oxoglutarate <=> 4-Methyl-2-oxopentanoate + L-Glutamate (R01090, EC 2.6.1.42). Catalysed by branched-chain amino acid aminotransferase: IFE19_11775, IFE19_15620.
2) 4-Methyl-2-oxopentanoate + Enzyme N6-(lipoyl)lysine => [Dihydrolipoyllysine-residue (2-methylpropanoyl)transferase] S-(3-methylbutanoyl)dihydrolipoyllysine. 4-Methyl-2-oxopentanoate + Thiamin diphosphate <=> 3-Methyl-1-hydroxybutyl-ThPP + CO2 (R07601, EC 1.2.4.4). Catalysed by 2-oxoisovalerate dehydrogenase E1 component subunit alpha: IFE19_00800; 2-oxoisovalerate dehydrogenase E1 component subunit beta: IFE19_00795. Then: 3-Methyl-1-hydroxybutyl-ThPP + Enzyme N6-(lipoyl)lysine <=> [Dihydrolipoyllysine-residue (2-methylpropanoyl)transferase] S-(3-methylbutanoyl)dihydrolipoyllysine + Thiamin diphosphate (R07602, EC 1.2.4.4). Catalysed by 2-oxoisovalerate dehydrogenase E1 component subunit alpha: IFE19_00800; 2-oxoisovalerate dehydrogenase E1 component subunit beta: IFE19_00795.
3) [Dihydrolipoyllysine-residue (2-methylpropanoyl)transferase] S-(3-methylbutanoyl)dihydrolipoyllysine <=> 3-Methylbutanoyl-CoA + Enzyme N6-(dihydrolipoyl)lysine. 3-Methylbutanoyl-CoA + Enzyme N6-(dihydrolipoyl)lysine <=> CoA + [Dihydrolipoyllysine-residue (2-methylpropanoyl)transferase] S-(3-methylbutanoyl)dihydrolipoyllysine (R04097, EC 2.3.1.168). Catalysed by 2-oxoisovalerate dehydrogenase E2 component (dihydrolipoyl transacylase): IFE19_00790.
4) Enzyme N6-(dihydrolipoyl)lysine <=> Enzyme N6-(lipoyl)lysine. Enzyme N6-(dihydrolipoyl)lysine + NAD+ <=> Enzyme N6-(lipoyl)lysine + NADH + H+ (R07618, EC 1.8.1.4). Catalysed by dihydrolipoyl dehydrogenase: lpdA (IFE19_00555), lpdA (IFE19_00780), lpdA (IFE19_08275).
5) From the product of step 3: 3-Methylbutanoyl-CoA <=> 3-Methylcrotonyl-CoA. 3-Methylbutanoyl-CoA + FAD <=> 3-Methylcrotonyl-CoA + FADH2 (R04095, EC 1.3.8.4, 1.3.8.7). Catalysed by acyl-CoA dehydrogenase: IFE19_04190, IFE19_09995; isovaleryl-CoA dehydrogenase: IFE19_05540.
6) 3-Methylcrotonyl-CoA <=> 3-Methylglutaconyl-CoA. ATP + 3-Methylcrotonyl-CoA + HCO3- <=> ADP + Orthophosphate + 3-Methylglutaconyl-CoA (R04138, EC 6.4.1.4). Catalysed by 3-methylcrotonyl-CoA carboxylase alpha subunit: IFE19_05695; 3-methylcrotonyl-CoA carboxylase beta subunit: IFE19_05685.
7) 3-Methylglutaconyl-CoA <=> (S)-3-Hydroxy-3-methylglutaryl-CoA. (S)-3-Hydroxy-3-methylglutaryl-CoA <=> 3-Methylglutaconyl-CoA + H2O (R02085, EC 4.2.1.18). Catalysed by methylglutaconyl-CoA hydratase: IFE19_05690.
8) (S)-3-Hydroxy-3-methylglutaryl-CoA <=> Acetoacetate. (S)-3-Hydroxy-3-methylglutaryl-CoA <=> Acetyl-CoA + Acetoacetate (R01360, EC 4.1.3.4). Catalysed by hydroxymethylglutaryl-CoA lyase: IFE19_14465.

[C5 isoprenoid biosynthesis, non-mevalonate pathway (module M00096, complete in this genome)]
1) D-Glyceraldehyde 3-phosphate + Pyruvate <=> 1-Deoxy-D-xylulose 5-phosphate. Pyruvate + D-Glyceraldehyde 3-phosphate <=> 1-Deoxy-D-xylulose 5-phosphate + CO2 (R05636, EC 2.2.1.7). Catalysed by 1-deoxy-D-xylulose-5-phosphate synthase: IFE19_11635.
2) 1-Deoxy-D-xylulose 5-phosphate <=> 2-C-Methyl-D-erythritol 4-phosphate. 2-C-Methyl-D-erythritol 4-phosphate + NADP+ <=> 1-Deoxy-D-xylulose 5-phosphate + NADPH + H+ (R05688, EC 1.1.1.267). Catalysed by 1-deoxy-D-xylulose-5-phosphate reductoisomerase: IFE19_09105.
3) 2-C-Methyl-D-erythritol 4-phosphate <=> 4-(Cytidine 5'-diphospho)-2-C-methyl-D-erythritol. 2-C-Methyl-D-erythritol 4-phosphate + CTP <=> 4-(Cytidine 5'-diphospho)-2-C-methyl-D-erythritol + Diphosphate (R05633, EC 2.7.7.60). Catalysed by 2-C-methyl-D-erythritol 4-phosphate cytidylyltransferase / 2-C-methyl-D-erythritol 2,4-cyclodiphosphate synthase: IFE19_08130.
4) 4-(Cytidine 5'-diphospho)-2-C-methyl-D-erythritol <=> 2-Phospho-4-(cytidine 5'-diphospho)-2-C-methyl-D-erythritol. 4-(Cytidine 5'-diphospho)-2-C-methyl-D-erythritol + ATP <=> 2-Phospho-4-(cytidine 5'-diphospho)-2-C-methyl-D-erythritol + ADP (R05634, EC 2.7.1.148). Catalysed by 4-diphosphocytidyl-2-C-methyl-D-erythritol kinase: IFE19_12070.
5) 2-Phospho-4-(cytidine 5'-diphospho)-2-C-methyl-D-erythritol <=> 2-C-Methyl-D-erythritol 2,4-cyclodiphosphate. 2-Phospho-4-(cytidine 5'-diphospho)-2-C-methyl-D-erythritol <=> 2-C-Methyl-D-erythritol 2,4-cyclodiphosphate + CMP (R05637, EC 4.6.1.12). Catalysed by 2-C-methyl-D-erythritol 4-phosphate cytidylyltransferase / 2-C-methyl-D-erythritol 2,4-cyclodiphosphate synthase: IFE19_08130.
6) 2-C-Methyl-D-erythritol 2,4-cyclodiphosphate <=> 1-Hydroxy-2-methyl-2-butenyl 4-diphosphate. 2-C-Methyl-D-erythritol 2,4-cyclodiphosphate + 2 Reduced ferredoxin <=> 1-Hydroxy-2-methyl-2-butenyl 4-diphosphate + H2O + 2 Oxidized ferredoxin (R08689, EC 1.17.7.1). Catalysed by (E)-4-hydroxy-3-methylbut-2-enyl-diphosphate synthase: ispG (IFE19_15035). Alternatively: 1-Hydroxy-2-methyl-2-butenyl 4-diphosphate + H2O + Oxidized flavodoxin <=> 2-C-Methyl-D-erythritol 2,4-cyclodiphosphate + Reduced flavodoxin (R10859, EC 1.17.7.3). Catalysed by (E)-4-hydroxy-3-methylbut-2-enyl-diphosphate synthase: ispG.
7) 1-Hydroxy-2-methyl-2-butenyl 4-diphosphate <=> Isopentenyl diphosphate. 1-Hydroxy-2-methyl-2-butenyl 4-diphosphate + 2 Reduced ferredoxin + 2 H+ <=> Isopentenyl diphosphate + 2 Oxidized ferredoxin + H2O (R05884, EC 1.17.7.4). Catalysed by 4-hydroxy-3-methylbut-2-en-1-yl diphosphate reductase: ispH (IFE19_12820).
8) Isopentenyl diphosphate <=> Dimethylallyl diphosphate (R01123, EC 5.3.3.2). Catalysed by isopentenyl-diphosphate Delta-isomerase: IFE19_10385.

[Deoxyribonucleotide biosynthesis, ADP/GDP/CDP/UDP => dATP/dGTP/dCTP/dUTP (module M00053, complete in this genome)]
1) ADP <=> dADP. dADP + Thioredoxin disulfide + H2O <=> Thioredoxin + ADP (R02017, EC 1.17.4.1). Catalysed by ribonucleoside-diphosphate reductase alpha chain: IFE19_07010, IFE19_14790; ribonucleoside-diphosphate reductase beta chain: IFE19_14765.
2) dADP <=> dATP. ATP + dADP <=> ADP + dATP (R01137, EC 2.7.4.6). Catalysed by nucleoside-diphosphate kinase: ndk (IFE19_06945).
3) New starting compound: GDP <=> dGDP. dGDP + Thioredoxin disulfide + H2O <=> GDP + Thioredoxin (R02019, EC 1.17.4.1). Catalysed by ribonucleoside-diphosphate reductase alpha chain: IFE19_07010, IFE19_14790; ribonucleoside-diphosphate reductase beta chain: IFE19_14765.
4) dGDP <=> dGTP. ATP + dGDP <=> ADP + dGTP (R01857, EC 2.7.4.6). Catalysed by nucleoside-diphosphate kinase: ndk.
5) New starting compound: CDP <=> dCDP. dCDP + Thioredoxin disulfide + H2O <=> Thioredoxin + CDP (R02024, EC 1.17.4.1). Catalysed by ribonucleoside-diphosphate reductase alpha chain: IFE19_07010, IFE19_14790; ribonucleoside-diphosphate reductase beta chain: IFE19_14765.
6) dCDP <=> dCTP. ATP + dCDP <=> ADP + dCTP (R02326, EC 2.7.4.6). Catalysed by nucleoside-diphosphate kinase: ndk.
7) New starting compound: UDP <=> dUDP. dUDP + Thioredoxin disulfide + H2O <=> Thioredoxin + UDP (R02018, EC 1.17.4.1). Catalysed by ribonucleoside-diphosphate reductase alpha chain: IFE19_07010, IFE19_14790; ribonucleoside-diphosphate reductase beta chain: IFE19_14765.
8) dUDP <=> dUTP. ATP + dUDP <=> ADP + dUTP (R02331, EC 2.7.4.6). Catalysed by nucleoside-diphosphate kinase: ndk.

[PreQ1 biosynthesis, GTP => 7-Aminomethyl-7-deazaguanine (module M00988, complete in this genome)]
1) GTP <=> Formamidopyrimidine nucleoside triphosphate. Reaction R00428 (folE), as in step 1 of module M00126.
2) Formamidopyrimidine nucleoside triphosphate <=> 2,5-Diaminopyrimidine nucleoside triphosphate. Reaction R05046 (folE), as in step 2 of module M00126.
3) 2,5-Diaminopyrimidine nucleoside triphosphate <=> 2,5-Diamino-6-(5'-triphosphoryl-3',4'-trihydroxy-2'-oxopentyl)-amino-4-oxopyrimidine. Reaction R05048 (folE), as in step 3 of module M00126.
4) 2,5-Diamino-6-(5'-triphosphoryl-3',4'-trihydroxy-2'-oxopentyl)-amino-4-oxopyrimidine <=> 7,8-Dihydroneopterin 3'-triphosphate. Reaction R04639 (folE), as in step 4 of module M00126.
5) 7,8-Dihydroneopterin 3'-triphosphate <=> 6-Carboxy-5,6,7,8-tetrahydropterin. 7,8-Dihydroneopterin 3'-triphosphate + H2O <=> 6-Carboxy-5,6,7,8-tetrahydropterin + Acetaldehyde + Triphosphate (R09959, EC 4.1.2.50). Catalysed by 6-pyruvoyltetrahydropterin/6-carboxytetrahydropterin synthase: IFE19_02300.
6) 6-Carboxy-5,6,7,8-tetrahydropterin <=> 7-Carboxy-7-carbaguanine. 6-Carboxy-5,6,7,8-tetrahydropterin <=> 7-Carboxy-7-carbaguanine + Ammonia (R10002, EC 4.3.99.3). Catalysed by 7-carboxy-7-deazaguanine synthase: queE (IFE19_10640).
7) 7-Carboxy-7-carbaguanine <=> 7-Cyano-7-carbaguanine. 2 ATP + Ammonia + 7-Carboxy-7-carbaguanine <=> 2 AMP + 2 Diphosphate + 7-Cyano-7-carbaguanine (R09978, EC 6.3.4.20). Catalysed by 7-cyano-7-deazaguanine synthase: queC (IFE19_10645).
8) 7-Cyano-7-carbaguanine <=> 7-Aminomethyl-7-carbaguanine. 7-Aminomethyl-7-carbaguanine + 2 NADP+ <=> 7-Cyano-7-carbaguanine + 2 NADPH + 2 H+ (R07605, EC 1.7.1.13). Catalysed by 7-cyano-7-deazaguanine reductase: queF (IFE19_06420).

[Shikimate pathway, phosphoenolpyruvate + erythrose-4P => chorismate (module M00022, complete in this genome)]
1) Phosphoenolpyruvate + D-Erythrose 4-phosphate <=> 2-Dehydro-3-deoxy-D-arabino-heptonate 7-phosphate. Phosphoenolpyruvate + D-Erythrose 4-phosphate + H2O <=> 2-Dehydro-3-deoxy-D-arabino-heptonate 7-phosphate + Orthophosphate (R01826, EC 2.5.1.54). Catalysed by 3-deoxy-7-phosphoheptulonate synthase: IFE19_07220.
2) 2-Dehydro-3-deoxy-D-arabino-heptonate 7-phosphate <=> 3-Dehydroquinate. 2-Dehydro-3-deoxy-D-arabino-heptonate 7-phosphate <=> 3-Dehydroquinate + Orthophosphate (R03083, EC 4.2.3.4). Catalysed by 3-dehydroquinate synthase: IFE19_07330.
3) 3-Dehydroquinate <=> 3-Dehydroshikimate. 3-Dehydroquinate <=> 3-Dehydroshikimate + H2O (R03084, EC 4.2.1.10). Catalysed by 3-dehydroquinate dehydratase II: aroQ (IFE19_07040).
4) 3-Dehydroshikimate <=> Shikimate. Shikimate + NADP+ <=> 3-Dehydroshikimate + NADPH + H+ (R02413, EC 1.1.1.25). Catalysed by shikimate dehydrogenase: IFE19_16595.
5) Shikimate <=> Shikimate 3-phosphate. ATP + Shikimate <=> ADP + Shikimate 3-phosphate (R02412, EC 2.7.1.71). Catalysed by shikimate kinase: IFE19_07325.
6) Shikimate 3-phosphate <=> 5-O-(1-Carboxyvinyl)-3-phosphoshikimate. Phosphoenolpyruvate + Shikimate 3-phosphate <=> Orthophosphate + 5-O-(1-Carboxyvinyl)-3-phosphoshikimate (R03460, EC 2.5.1.19). Catalysed by 3-phosphoshikimate 1-carboxyvinyltransferase: aroA (IFE19_14245).
7) 5-O-(1-Carboxyvinyl)-3-phosphoshikimate <=> Chorismate. 5-O-(1-Carboxyvinyl)-3-phosphoshikimate <=> Chorismate + Orthophosphate (R01714, EC 4.2.3.5). Catalysed by chorismate synthase: aroC (IFE19_10615).

[UDP-MurNAc biosynthesis, Fru-6P => UDP-MurNAc (module M00995, complete in this genome)]
1) D-Fructose 6-phosphate <=> D-Glucosamine 6-phosphate. L-Glutamine + D-Fructose 6-phosphate <=> L-Glutamate + D-Glucosamine 6-phosphate (R00768, EC 2.6.1.16). Catalysed by glutamine---fructose-6-phosphate transaminase (isomerizing): IFE19_08485, glmS (IFE19_17385).
2) D-Glucosamine 6-phosphate <=> alpha-D-Glucosamine 1-phosphate. alpha-D-Glucosamine 1-phosphate <=> D-Glucosamine 6-phosphate (R02060, EC 5.4.2.10). Catalysed by phosphoglucosamine mutase: IFE19_17390.
3) alpha-D-Glucosamine 1-phosphate <=> N-Acetyl-alpha-D-glucosamine 1-phosphate. Acetyl-CoA + alpha-D-Glucosamine 1-phosphate <=> CoA + N-Acetyl-alpha-D-glucosamine 1-phosphate (R05332, EC 2.3.1.157). Catalysed by bifunctional UDP-N-acetylglucosamine pyrophosphorylase / glucosamine-1-phosphate N-acetyltransferase: glmU (IFE19_10305).
4) N-Acetyl-alpha-D-glucosamine 1-phosphate <=> UDP-N-acetyl-alpha-D-glucosamine. UTP + N-Acetyl-alpha-D-glucosamine 1-phosphate <=> Diphosphate + UDP-N-acetyl-alpha-D-glucosamine (R00416, EC 2.7.7.23). Catalysed by bifunctional UDP-N-acetylglucosamine pyrophosphorylase / glucosamine-1-phosphate N-acetyltransferase: glmU.
5) UDP-N-acetyl-alpha-D-glucosamine <=> UDP-N-acetyl-3-(1-carboxyvinyl)-D-glucosamine. Phosphoenolpyruvate + UDP-N-acetyl-alpha-D-glucosamine <=> UDP-N-acetyl-3-(1-carboxyvinyl)-D-glucosamine + Orthophosphate (R00660, EC 2.5.1.7). Catalysed by UDP-N-acetylglucosamine 1-carboxyvinyltransferase: murA (IFE19_05610).
6) UDP-N-acetyl-3-(1-carboxyvinyl)-D-glucosamine <=> UDP-N-acetylmuramate. UDP-N-acetylmuramate + NAD+ <=> UDP-N-acetyl-3-(1-carboxyvinyl)-D-glucosamine + NADH + H+ (R03191, EC 1.3.1.98). Catalysed by UDP-N-acetylmuramate dehydrogenase: murB (IFE19_11860). Alternatively: UDP-N-acetylmuramate + NADP+ <=> UDP-N-acetyl-3-(1-carboxyvinyl)-D-glucosamine + NADPH + H+ (R03192, EC 1.3.1.98). Catalysed by UDP-N-acetylmuramate dehydrogenase: murB.

[Tryptophan biosynthesis, chorismate => tryptophan (module M00023, complete in this genome)]
1) Chorismate <=> Anthranilate. Chorismate + Ammonia <=> Anthranilate + Pyruvate + H2O (R00985, EC 4.1.3.27). Catalysed by anthranilate synthase component I: trpE (IFE19_08910); anthranilate synthase component II: IFE19_08920. Alternatively: Chorismate + L-Glutamine <=> Anthranilate + Pyruvate + L-Glutamate (R00986, EC 4.1.3.27). Catalysed by anthranilate synthase component I: trpE; anthranilate synthase component II: IFE19_08920.
2) Anthranilate <=> N-(5-Phospho-D-ribosyl)anthranilate. N-(5-Phospho-D-ribosyl)anthranilate + Diphosphate <=> Anthranilate + 5-Phospho-alpha-D-ribose 1-diphosphate (R01073, EC 2.4.2.18). Catalysed by anthranilate phosphoribosyltransferase: trpD (IFE19_08925).
3) N-(5-Phospho-D-ribosyl)anthranilate <=> 1-(2-Carboxyphenylamino)-1-deoxy-D-ribulose 5-phosphate (R03509, EC 5.3.1.24). Catalysed by phosphoribosylanthranilate isomerase: IFE19_00075.
4) 1-(2-Carboxyphenylamino)-1-deoxy-D-ribulose 5-phosphate <=> Indoleglycerol phosphate. 1-(2-Carboxyphenylamino)-1-deoxy-D-ribulose 5-phosphate <=> Indoleglycerol phosphate + CO2 + H2O (R03508, EC 4.1.1.48). Catalysed by indole-3-glycerol phosphate synthase: trpC (IFE19_08930).
5) Indoleglycerol phosphate <=> L-Tryptophan. L-Serine + Indoleglycerol phosphate <=> L-Tryptophan + D-Glyceraldehyde 3-phosphate + H2O (R02722, EC 4.2.1.20). Catalysed by tryptophan synthase alpha chain: IFE19_00090; tryptophan synthase beta chain: trpB (IFE19_00080).

[Citrate cycle, second carbon oxidation, 2-oxoglutarate => oxaloacetate (module M00011, complete in this genome)]
1) 2-Oxoglutarate + Enzyme N6-(lipoyl)lysine => [Dihydrolipoyllysine-residue succinyltransferase] S-succinyldihydrolipoyllysine. 2-Oxoglutarate + Thiamin diphosphate <=> 3-Carboxy-1-hydroxypropyl-ThPP + CO2 (R00621, EC 1.2.4.2). Catalysed by 2-oxoglutarate dehydrogenase E1 component: IFE19_17215. Then: 3-Carboxy-1-hydroxypropyl-ThPP + Enzyme N6-(lipoyl)lysine <=> [Dihydrolipoyllysine-residue succinyltransferase] S-succinyldihydrolipoyllysine + Thiamin diphosphate (R03316, EC 1.2.4.2). Catalysed by 2-oxoglutarate dehydrogenase E1 component: IFE19_17215. Alternatively: 2-Oxoglutarate + Enzyme N6-(lipoyl)lysine <=> [Dihydrolipoyllysine-residue succinyltransferase] S-succinyldihydrolipoyllysine + CO2 (R01700, EC 1.2.4.2). Catalysed by 2-oxoglutarate dehydrogenase E1 component: IFE19_17215.
2) [Dihydrolipoyllysine-residue succinyltransferase] S-succinyldihydrolipoyllysine => Succinyl-CoA + Enzyme N6-(dihydrolipoyl)lysine. Succinyl-CoA + Enzyme N6-(dihydrolipoyl)lysine <=> CoA + [Dihydrolipoyllysine-residue succinyltransferase] S-succinyldihydrolipoyllysine (R02570, EC 2.3.1.61). Catalysed by 2-oxoglutarate dehydrogenase E2 component (dihydrolipoamide succinyltransferase): odhB (IFE19_17220).
3) Enzyme N6-(dihydrolipoyl)lysine <=> Enzyme N6-(lipoyl)lysine. Reaction R07618 (lpdA), as in step 4 of module M00036.
4) Succinyl-CoA <=> Succinate. ATP + Succinate + CoA <=> ADP + Orthophosphate + Succinyl-CoA (R00405, EC 6.2.1.5). Catalysed by succinyl-CoA synthetase alpha subunit: sucD (IFE19_17210); succinyl-CoA synthetase beta subunit: sucC (IFE19_17205). Alternatively: Succinyl-CoA + Acetate <=> Acetyl-CoA + Succinate (R10343, EC 2.8.3.18). Catalysed by succinyl-CoA:acetate CoA-transferase: IFE19_07150.
5) Succinate <=> Fumarate. Quinone + Succinate <=> Hydroquinone + Fumarate (R02164, EC 1.3.5.1). Catalysed by succinate dehydrogenase flavoprotein subunit: IFE19_16915; succinate dehydrogenase iron-sulfur subunit: IFE19_16910; succinate dehydrogenase cytochrome b subunit: sdhC (IFE19_16925); succinate dehydrogenase membrane anchor subunit: IFE19_16920.
6) Fumarate <=> (S)-Malate. (S)-Malate <=> Fumarate + H2O (R01082, EC 4.2.1.2). Catalysed by fumarate hydratase, class II: fumC (IFE19_08965).
7) (S)-Malate <=> Oxaloacetate. (S)-Malate + NAD+ <=> Oxaloacetate + NADH + H+ (R00342, EC 1.1.1.37). Catalysed by malate dehydrogenase: mdh (IFE19_16940).

[Glyoxylate cycle (module M00012, complete in this genome)]
1) Acetyl-CoA + Oxaloacetate <=> Citrate. Citrate + CoA <=> Acetyl-CoA + H2O + Oxaloacetate (R00351, EC 2.3.3.1). Catalysed by citrate synthase: gltA (IFE19_08955).
2) Citrate <=> cis-Aconitate. Citrate <=> cis-Aconitate + H2O (R01325, EC 4.2.1.3). Catalysed by aconitate hydratase 2 / 2-methylisocitrate dehydratase: acnB (IFE19_16740); aconitate hydratase A / 2-methylisocitrate dehydratase: acnA (IFE19_16750).
3) cis-Aconitate <=> Isocitrate. Isocitrate <=> cis-Aconitate + H2O (R01900, EC 4.2.1.3). Catalysed by aconitate hydratase 2 / 2-methylisocitrate dehydratase: acnB; aconitate hydratase A / 2-methylisocitrate dehydratase: acnA.
4) Isocitrate <=> Glyoxylate. Isocitrate <=> Succinate + Glyoxylate (R00479, EC 4.1.3.1). Catalysed by isocitrate/methylisocitrate lyase: aceA (IFE19_12420).
5) Acetyl-CoA + Glyoxylate <=> (S)-Malate. (S)-Malate + CoA <=> Acetyl-CoA + H2O + Glyoxylate (R00472, EC 2.3.3.9). Catalysed by malate synthase: IFE19_11345.
6) (S)-Malate <=> Oxaloacetate. Reaction R00342 (mdh), as in step 7 of module M00011.

[Pyrimidine deoxyribonucleotide biosynthesis, UDP => dTTP (module M00938, complete in this genome)]
1) UDP <=> dUDP. Reaction R02018 (IFE19_07010, IFE19_14790, IFE19_14765), as in step 7 of module M00053.
2) dUDP <=> dUTP. Reaction R02331 (ndk), as in step 8 of module M00053.
3) dUTP <=> dUMP. dUTP + H2O <=> dUMP + Diphosphate (R02100, EC 3.6.1.23). Catalysed by dUTP diphosphatase: dut (IFE19_16045).
4) dUMP <=> dTMP. dUMP + 5,10-Methylenetetrahydrofolate <=> Dihydrofolate + dTMP (R02101, EC 2.1.1.45). Catalysed by thymidylate synthase: IFE19_08680.
5) dTMP <=> dTDP. ATP + dTMP <=> ADP + dTDP (R02094, EC 2.7.4.9). Catalysed by dTMP kinase: IFE19_08405.
6) dTDP <=> dTTP. ATP + dTDP <=> ADP + dTTP (R02093, EC 2.7.4.6). Catalysed by nucleoside-diphosphate kinase: ndk.

[Guanine ribonucleotide biosynthesis, IMP => GDP,GTP (module M00050, complete in this genome)]
1) IMP <=> Xanthosine 5'-phosphate. IMP + NAD+ + H2O <=> Xanthosine 5'-phosphate + NADH + H+ (R01130, EC 1.1.1.205). Catalysed by IMP dehydrogenase: guaB (IFE19_06585).
2) Xanthosine 5'-phosphate <=> GMP. ATP + Xanthosine 5'-phosphate + Ammonia <=> AMP + Diphosphate + GMP (R01230, EC 6.3.5.2). Catalysed by GMP synthase (glutamine-hydrolysing): guaA (IFE19_06605). Alternatively: ATP + Xanthosine 5'-phosphate + L-Glutamine + H2O <=> AMP + Diphosphate + GMP + L-Glutamate (R01231, EC 6.3.5.2). Catalysed by GMP synthase (glutamine-hydrolysing): guaA.
3) GMP <=> GDP. ATP + GMP <=> ADP + GDP (R00332, EC 2.7.4.8). Catalysed by guanylate kinase: gmk (IFE19_06865).
4) GDP <=> GTP. ATP + GDP <=> ADP + GTP (R00330, EC 2.7.4.6). Catalysed by nucleoside-diphosphate kinase: ndk.

[Pyrimidine ribonucleotide biosynthesis, UMP => UDP/UTP,CDP/CTP (module M00052, complete in this genome)]
1) UMP <=> UDP. ATP + UMP <=> ADP + UDP (R00158, EC 2.7.4.22). Catalysed by uridylate kinase: IFE19_09125.
2) UDP <=> UTP. ATP + UDP <=> ADP + UTP (R00156, EC 2.7.4.6). Catalysed by nucleoside-diphosphate kinase: ndk.
3) UTP <=> CTP. ATP + UTP + Ammonia <=> ADP + Orthophosphate + CTP (R00571, EC 6.3.4.2). Catalysed by CTP synthase: IFE19_08890. Alternatively: ATP + UTP + L-Glutamine + H2O <=> ADP + Orthophosphate + CTP + L-Glutamate (R00573, EC 6.3.4.2). Catalysed by CTP synthase: IFE19_08890.
4) CTP <=> CDP. ATP + CDP <=> ADP + CTP (R00570, EC 2.7.4.6). Catalysed by nucleoside-diphosphate kinase: ndk.

[NAD biosynthesis, aspartate => quinolinate => NAD (module M00115, complete in this genome)]
1) L-Aspartate <=> Iminoaspartate. L-Aspartate + Oxygen <=> Iminoaspartate + Hydrogen peroxide (R00481, EC 1.4.3.16). Catalysed by L-aspartate oxidase: IFE19_13870.
2) Iminoaspartate <=> Quinolinate. Quinolinate + 2 H2O + Orthophosphate <=> Iminoaspartate + Glycerone phosphate (R04292, EC 2.5.1.72). Catalysed by quinolinate synthase: nadA (IFE19_13880).
3) Quinolinate <=> Nicotinate D-ribonucleotide. Nicotinate D-ribonucleotide + Diphosphate + CO2 <=> Quinolinate + 5-Phospho-alpha-D-ribose 1-diphosphate (R03348, EC 2.4.2.19). Catalysed by nicotinate-nucleotide pyrophosphorylase (carboxylating): nadC (IFE19_13865).
4) Nicotinate D-ribonucleotide <=> Deamino-NAD+. ATP + Nicotinate D-ribonucleotide <=> Diphosphate + Deamino-NAD+ (R03005, EC 2.7.7.18). Catalysed by nicotinate-nucleotide adenylyltransferase: IFE19_00665.
5) Deamino-NAD+ <=> NAD+. ATP + Deamino-NAD+ + L-Glutamine + H2O <=> AMP + Diphosphate + NAD+ + L-Glutamate (R00257, EC 6.3.5.1). Catalysed by NAD+ synthase (glutamine-hydrolysing): IFE19_16255.

[Pentose phosphate pathway, non-oxidative phase, fructose-6P => ribose-5P (module M00007, complete in this genome)]
1) D-Fructose 6-phosphate + D-Glyceraldehyde 3-phosphate <=> D-Erythrose 4-phosphate + D-Xylulose 5-phosphate (R01067, EC 2.2.1.1). Catalysed by transketolase: tkt (IFE19_12230).
2) D-Erythrose 4-phosphate + D-Fructose 6-phosphate <=> Sedoheptulose 7-phosphate + D-Glyceraldehyde 3-phosphate. Sedoheptulose 7-phosphate + D-Glyceraldehyde 3-phosphate <=> D-Erythrose 4-phosphate + D-Fructose 6-phosphate (R08575, EC 2.2.1.2). Catalysed by transaldolase: fsa (IFE19_00585).
3) Sedoheptulose 7-phosphate + D-Glyceraldehyde 3-phosphate <=> D-Ribose 5-phosphate + D-Xylulose 5-phosphate (R01641, EC 2.2.1.1). Catalysed by transketolase: tkt.
4) D-Xylulose 5-phosphate <=> D-Ribulose 5-phosphate. D-Ribulose 5-phosphate <=> D-Xylulose 5-phosphate (R01529, EC 5.1.3.1). Catalysed by ribulose-phosphate 3-epimerase: IFE19_17165.
5) D-Ribulose 5-phosphate <=> D-Ribose 5-phosphate. D-Ribose 5-phosphate <=> D-Ribulose 5-phosphate (R01056, EC 5.3.1.6). Catalysed by ribose 5-phosphate isomerase A: rpiA (IFE19_10300).

[Coenzyme A biosynthesis, pantothenate => CoA (module M00120, complete in this genome)]
1) Pantothenate <=> D-4'-Phosphopantothenate. ATP + Pantothenate <=> ADP + D-4'-Phosphopantothenate (R03018, EC 2.7.1.33). Catalysed by type III pantothenate kinase: IFE19_09220.
2) D-4'-Phosphopantothenate <=> (R)-4'-Phosphopantothenoyl-L-cysteine. CTP + D-4'-Phosphopantothenate + L-Cysteine <=> CMP + Diphosphate + (R)-4'-Phosphopantothenoyl-L-cysteine (R04231, EC 6.3.2.5). Catalysed by phosphopantothenoylcysteine decarboxylase / phosphopantothenate---cysteine ligase: coaBC (IFE19_16040).
3) (R)-4'-Phosphopantothenoyl-L-cysteine <=> Pantetheine 4'-phosphate. (R)-4'-Phosphopantothenoyl-L-cysteine <=> Pantetheine 4'-phosphate + CO2 (R03269, EC 4.1.1.36). Catalysed by phosphopantothenoylcysteine decarboxylase / phosphopantothenate---cysteine ligase: coaBC.
4) Pantetheine 4'-phosphate <=> Dephospho-CoA. ATP + Pantetheine 4'-phosphate <=> Diphosphate + Dephospho-CoA (R03035, EC 2.7.7.3). Catalysed by pantetheine-phosphate adenylyltransferase: coaD (IFE19_10815).
5) Dephospho-CoA <=> CoA. ATP + Dephospho-CoA <=> ADP + CoA (R00130, EC 2.7.1.24). Catalysed by dephospho-CoA kinase: IFE19_16600.

[Methionine degradation (module M00035, complete in this genome)]
1) L-Methionine <=> S-Adenosyl-L-methionine. Orthophosphate + Diphosphate + S-Adenosyl-L-methionine <=> ATP + L-Methionine + H2O (R00177, EC 2.5.1.6). Catalysed by S-adenosylmethionine synthetase: IFE19_16370.
2) S-Adenosyl-L-methionine <=> S-Adenosyl-L-homocysteine. S-Adenosyl-L-methionine + DNA cytosine <=> S-Adenosyl-L-homocysteine + 5-Methylcytosine in DNA (R04858, EC 2.1.1.37). Catalysed by DNA (cytosine-5)-methyltransferase 1: IFE19_01050, IFE19_03410, IFE19_07590.
3) S-Adenosyl-L-homocysteine <=> L-Homocysteine. S-Adenosyl-L-homocysteine + H2O <=> Adenosine + L-Homocysteine (R00192, EC 3.13.2.1). Catalysed by adenosylhomocysteinase: IFE19_00720.
4) L-Serine + L-Homocysteine <=> L-Cystathionine. L-Serine + L-Homocysteine <=> L-Cystathionine + H2O (R01290, EC 4.2.1.22). Catalysed by cystathionine beta-synthase: IFE19_06380.

[Adenine ribonucleotide biosynthesis, IMP => ADP,ATP (module M00049, complete in this genome)]
1) IMP <=> N6-(1,2-Dicarboxyethyl)-AMP. GTP + IMP + L-Aspartate <=> GDP + Orthophosphate + N6-(1,2-Dicarboxyethyl)-AMP (R01135, EC 6.3.4.4). Catalysed by adenylosuccinate synthase: IFE19_12305.
2) N6-(1,2-Dicarboxyethyl)-AMP <=> AMP. N6-(1,2-Dicarboxyethyl)-AMP <=> Fumarate + AMP (R01083, EC 4.3.2.2). Catalysed by adenylosuccinate lyase: IFE19_12105.
3) AMP <=> ADP. ATP + AMP <=> 2 ADP (R00127, EC 2.7.4.3). Catalysed by adenylate kinase: IFE19_06050.
4) ADP <=> ATP. ATP + NDP <=> ADP + Nucleoside triphosphate (R00331, EC 2.7.4.6). Catalysed by nucleoside-diphosphate kinase: ndk.

[Histidine degradation, histidine => N-formiminoglutamate => glutamate (module M00045, complete in this genome)]
1) L-Histidine <=> Urocanate. L-Histidine <=> Urocanate + Ammonia (R01168, EC 4.3.1.3). Catalysed by histidine ammonia-lyase: hutH (IFE19_10370).
2) Urocanate <=> 4-Imidazolone-5-propanoate. 4-Imidazolone-5-propanoate <=> Urocanate + H2O (R02914, EC 4.2.1.49). Catalysed by urocanate hydratase: IFE19_10365.
3) 4-Imidazolone-5-propanoate <=> N-Formimino-L-glutamate. 4-Imidazolone-5-propanoate + H2O <=> N-Formimino-L-glutamate (R02288, EC 3.5.2.7). Catalysed by imidazolonepropionase: IFE19_10350.
4) N-Formimino-L-glutamate <=> N-Formyl-L-glutamate. Reaction R02286. No gene is listed for this step.
5) N-Formyl-L-glutamate <=> L-Glutamate. Reaction R00525. No gene is listed for this step.
